One carbon pool by folate in Levilactobacillus brevis
Subsystem of Lactobacillus brevis strain BSO 310 (Tjmoutinho/Lactobacillus), a genome-scale metabolic model of Levilactobacillus brevis. It holds 8 reactions and 5 genes.
The model file names no subsystems; reactions are grouped by the subsystem or pathway that their identifiers have in BiGG, VMH, KEGG or MetaCyc, so a group may be only a fragment of its pathway.

1. 5,10-methylenetetrahydrofolate:NADP+ oxidoreductase, EC 1.5.1.5
   NADP + 5-10-Methylenetetrahydrofolate <=> NADPH + 5-10-Methenyltetrahydrofolate  (cytosol)
   Genes: 1580__SBML_DOTZSBML_DOT__peg_._1881 and 1580__SBML_DOTZSBML_DOT__peg_._1881

2. 5,10-Methenyltetrahydrofolate 5-hydrolase(decyclizing), EC 3.5.4.9
   H2O + 5-10-Methenyltetrahydrofolate <=> H+ + 10-Formyltetrahydrofolate  (cytosol)
   Genes: 1580__SBML_DOTZSBML_DOT__peg_._949 or (1580__SBML_DOTZSBML_DOT__peg_._1881 and 1580__SBML_DOTZSBML_DOT__peg_._1881)

3. Formate:tetrahydrofolate ligase (ADP-forming), EC 6.3.4.3
   ATP + Formate + Tetrahydrofolate <=> ADP + Phosphate + 10-Formyltetrahydrofolate  (cytosol)
   Genes: 1580__SBML_DOTZSBML_DOT__peg_._949

4. 5-Formyltetrahydrofolate:L-glutamate N-formiminotransferase, EC 2.1.2.5
   L-Glutamate + 5-Formyltetrahydrofolate <=> H+ + Tetrahydrofolate + N-Formyl-L-glutamate  (cytosol)
   Genes: 1580__SBML_DOTZSBML_DOT__peg_._1542

5. 5,6,7,8-Tetrahydrofolate:NADP+ oxidoreductase, EC 1.5.1.3
   NADP + Tetrahydrofolate <=> NADPH + H+ + Dihydrofolate  (cytosol)
   Genes: 1580__SBML_DOTZSBML_DOT__peg_._2459

6. Dihydrofolate:NADP+ oxidoreductase, EC 1.5.1.3
   NADP + Dihydrofolate <=> NADPH + H+ + Folate  (cytosol)
   Genes: 1580__SBML_DOTZSBML_DOT__peg_._2459

7. 5-Formyltetrahydrofolate cyclo-ligase (ADP-forming), EC 6.3.3.2
   ATP + 5-Formyltetrahydrofolate => ADP + Phosphate + 5-10-Methenyltetrahydrofolate  (cytosol)
   Genes: 1580__SBML_DOTZSBML_DOT__peg_._1436

8. 5-methyltetrahydrofolate:NADP+ oxidoreductase, EC 1.5.1.20
   NADPH + H+ + 5-10-Methylenetetrahydrofolate => NADP + 5-Methyltetrahydrofolate  (cytosol)

Genes: 1580__SBML_DOTZSBML_DOT__peg_._1881, 1580__SBML_DOTZSBML_DOT__peg_._1542, 1580__SBML_DOTZSBML_DOT__peg_._949, 1580__SBML_DOTZSBML_DOT__peg_._1436, 1580__SBML_DOTZSBML_DOT__peg_._2459